pyrimidine ribonucleosides salvage I in an organism or community that the file does not name
Subsystem of 4_gapfilling_aucome (AuReMe/MeneVal), a genome-scale metabolic model of an organism or community that the file does not name. It holds 3 reactions and 3 genes.

reaction | equation | compartment | EC | gene rule | PMID
Cytidine deaminase | H+ + cytidine + H2O → uridine + ammonium | cytosol | - | (c2675) or (c3082) | -
Uridine kinase | ATP + uridine → H+ + UMP + ADP | cytosol | - | c2593 | -
Uridine kinase | cytidine + ATP → CMP + ADP + H+ | cytosol | - | c2593 | -